SRR9275548.asm1 (Gibbons-Lab/2021_microbiome_course_data): Transport, Inner Membrane (part 1 of 2)
Organism: an organism or community that the file does not name
259 reactions and 157 genes.
The model file names no subsystems; reactions are grouped by the subsystem or pathway that their identifiers have in BiGG, VMH, KEGG or MetaCyc, so a group may be only a fragment of its pathway.

1. 1,2 diacylglycerol transport via flipping (periplasm to cytoplasm, n-C12:0) (12DGR120tipp)
   1,2-Diacyl-sn-glycerol (didodecanoyl, n-C12:0) [periplasm] → 1,2-Diacyl-sn-glycerol (didodecanoyl, n-C12:0) [cytosol]

2. 1,2 diacylglycerol transport via flipping (periplasm to cytoplasm, n-C14:0) (12DGR140tipp)
   1,2-Diacyl-sn-glycerol (ditetradecanoyl, n-C14:0) [periplasm] → 1,2-Diacyl-sn-glycerol (ditetradecanoyl, n-C14:0) [cytosol]

3. 1,2 diacylglycerol transport via flipping (periplasm to cytoplasm, n-C14:1) (12DGR141tipp)
   1,2-Diacyl-sn-glycerol (ditetradec-7-enoyl, n-C14:1) [periplasm] → 1,2-Diacyl-sn-glycerol (ditetradec-7-enoyl, n-C14:1) [cytosol]

4. 1,2 diacylglycerol transport via flipping (periplasm to cytoplasm, n-C16:0) (12DGR160tipp)
   1,2-Diacyl-sn-glycerol (dihexadecanoyl, n-C16:0) [periplasm] → 1,2-Diacyl-sn-glycerol (dihexadecanoyl, n-C16:0) [cytosol]

5. 1,2 diacylglycerol transport via flipping (periplasm to cytoplasm, n-C16:1) (12DGR161tipp)
   1,2-Diacyl-sn-glycerol (dihexadec-9-enoyl, n-C16:1) [periplasm] → 1,2-Diacyl-sn-glycerol (dihexadec-9-enoyl, n-C16:1) [cytosol]

6. 1,2 diacylglycerol transport via flipping (periplasm to cytoplasm, n-C18:0) (12DGR180tipp)
   1,2-Diacyl-sn-glycerol (dioctadecanoyl, n-C18:0) [periplasm] → 1,2-Diacyl-sn-glycerol (dioctadecanoyl, n-C18:0) [cytosol]

7. 1,2 diacylglycerol transport via flipping (periplasm to cytoplasm, n-C18:1) (12DGR181tipp)
   1,2-Diacyl-sn-glycerol (dioctadec-11-enoyl, n-C18:1) [periplasm] → 1,2-Diacyl-sn-glycerol (dioctadec-11-enoyl, n-C18:1) [cytosol]

8. 2 5 diketo D gluconate transport via proton symport  reversible  periplasm (25DKGLCNt2rpp)
   2,5-diketo-D-gluconate [periplasm] + H+ [periplasm] → 2,5-diketo-D-gluconate [cytosol] + H+ [cytosol]

9. 2-Acyl-sn-glycero-3-phosphatidate (n-C14:1) transporter via facilitated diffusion (periplasm) (2AGPA141tipp)
   2-tetradec-7-enoyl-sn-glycerol 3-phosphate [periplasm] → 2-tetradec-7-enoyl-sn-glycerol 3-phosphate [cytosol]

10. 2-Acyl-sn-glycero-3-phosphatidate (n-C16:1) transporter via facilitated diffusion (periplasm) (2AGPA161tipp)
   2-hexadec-9-enoyl-sn-glycerol 3-phosphate [periplasm] → 2-hexadec-9-enoyl-sn-glycerol 3-phosphate [cytosol]

11. 2-Acyl-sn-glycero-3-phosphoethanolamine (n-C12:0) transporter via facilitated diffusion (periplasm) (2AGPE120tipp)
   2-Acyl-sn-glycero-3-phosphoethanolamine (n-C12:0) [periplasm] → 2-Acyl-sn-glycero-3-phosphoethanolamine (n-C12:0) [cytosol]

12. 2-Acyl-sn-glycero-3-phosphoethanolamine (n-C14:0) transporter via facilitated diffusion (periplasm) (2AGPE140tipp)
   2-Acyl-sn-glycero-3-phosphoethanolamine (n-C14:0) [periplasm] → 2-Acyl-sn-glycero-3-phosphoethanolamine (n-C14:0) [cytosol]

13. 2-Acyl-sn-glycero-3-phosphoethanolamine (n-C14:1) transporter via facilitated diffusion (periplasm) (2AGPE141tipp)
   2-Acyl-sn-glycero-3-phosphoethanolamine (n-C14:1) [periplasm] → 2-Acyl-sn-glycero-3-phosphoethanolamine (n-C14:1) [cytosol]

14. 2-Acyl-sn-glycero-3-phosphoethanolamine (n-C16:0) transporter via facilitated diffusion (periplasm) (2AGPE160tipp)
   2-Acyl-sn-glycero-3-phosphoethanolamine (n-C16:0) [periplasm] → 2-Acyl-sn-glycero-3-phosphoethanolamine (n-C16:0) [cytosol]

15. 2-Acyl-sn-glycero-3-phosphoethanolamine (n-C16:1) transporter via facilitated diffusion (periplasm) (2AGPE161tipp)
   2-Acyl-sn-glycero-3-phosphoethanolamine (n-C16:1) [periplasm] → 2-Acyl-sn-glycero-3-phosphoethanolamine (n-C16:1) [cytosol]

16. 2-Acyl-sn-glycero-3-phosphoethanolamine (n-C18:0) transporter via facilitated diffusion (periplasm) (2AGPE180tipp)
   2-Acyl-sn-glycero-3-phosphoethanolamine (n-C18:0) [periplasm] → 2-Acyl-sn-glycero-3-phosphoethanolamine (n-C18:0) [cytosol]

17. 2-Acyl-sn-glycero-3-phosphoethanolamine (n-C18:1) transporter via facilitated diffusion (periplasm) (2AGPE181tipp)
   2-Acyl-sn-glycero-3-phosphoethanolamine (n-C18:1) [periplasm] → 2-Acyl-sn-glycero-3-phosphoethanolamine (n-C18:1) [cytosol]

18. 2-Acyl-sn-glycero-3-phosphoglycerol (n-C12:0) transporter via facilitated diffusion (periplasm) (2AGPG120tipp)
   2-Acyl-sn-glycero-3-phosphoglycerol (n-C12:0) [periplasm] → 2-Acyl-sn-glycero-3-phosphoglycerol (n-C12:0) [cytosol]

19. 2-Acyl-sn-glycero-3-phosphoglycerol (n-C14:1) transporter via facilitated diffusion (periplasm) (2AGPG141tipp)
   2-Acyl-sn-glycero-3-phosphoglycerol (n-C14:1) [periplasm] → 2-Acyl-sn-glycero-3-phosphoglycerol (n-C14:1) [cytosol]

20. 2-Acyl-sn-glycero-3-phosphoglycerol (n-C16:1) transporter via facilitated diffusion (periplasm) (2AGPG161tipp)
   2-Acyl-sn-glycero-3-phosphoglycerol (n-C16:1) [periplasm] → 2-Acyl-sn-glycero-3-phosphoglycerol (n-C16:1) [cytosol]

21. 2 ketogluconate transporter (2DHGLCNkt_tpp)
   2-Dehydro-D-gluconate [periplasm] + H+ [periplasm] → 2-Dehydro-D-gluconate [cytosol] + H+ [cytosol]

22. H+/Isovalerate symport (periplasm) (3MBt2pp)
   3-Methylbutanoic acid [periplasm] + H+ [periplasm] → 3-Methylbutanoic acid [cytosol] + H+ [cytosol]

23. P-aminobenzoyl glutamate:H+ symporter (4ABZGLUtr)
   4-aminobenzoyl-glutamate [periplasm] + H+ [periplasm] → 4-aminobenzoyl-glutamate [cytosol] + H+ [cytosol]
   Genes: k141_1721_1

24. 4-hydroxybenzoate transport out via antiporter (4HBZt3pp)
   4-Hydroxybenzoate [cytosol] + H+ [periplasm] → 4-Hydroxybenzoate [periplasm] + H+ [cytosol]
   Genes: k141_612_58

25. 4 Oxopentanoate transport via Na symport (4OXPTNtpp)
   4 Oxopentanoate [periplasm] + Sodium [periplasm] → 4 Oxopentanoate [cytosol] + Sodium [cytosol]

26. Acetaldehyde reversible transport (periplasm) (ACALDtpp)
   Acetaldehyde [periplasm] ⇌ Acetaldehyde [cytosol]
   Genes: none (spontaneous)

27. N-Acetyl-D-glucosamine transport via PEP:Pyr PTS  (periplasm) (ACGAptspp)
   N-Acetyl-D-glucosamine [periplasm] + Phosphoenolpyruvate [cytosol] → N-Acetyl-D-glucosamine 6-phosphate [cytosol] + Pyruvate [cytosol]
   Genes: k141_342_4 or (k141_1240_1 and k141_1240_2) or (k141_1240_4 and k141_342_4) or (k141_1240_1 and k141_1240_2 and k141_1240_4)

28. Acetate transport in via proton symport (ACt5pp)
   Acetate [periplasm] + 2 H+ [periplasm] → Acetate [cytosol] + 2 H+ [cytosol]
   Genes: k141_1216_5

29. Adenine transport via proton symport (reversible) (periplasm) (ADEt2rpp)
   Adenine [periplasm] + H+ [periplasm] → Adenine [cytosol] + H+ [cytosol]
   Genes: k141_1613_66 or k141_981_1

30. Adenosine transport in via proton symport (periplasm) (ADNt2pp)
   Adenosine [periplasm] + H+ [periplasm] → Adenosine [cytosol] + H+ [cytosol]
   Genes: k141_1257_4 or k141_194_23

31. AEP transport via ABC system periplasm (AEPabcpp)
   2-Aminoethylphosphonate [periplasm] + ATP [cytosol] + H2O [cytosol] → 2-Aminoethylphosphonate [cytosol] + ADP [cytosol] + H+ [cytosol] + Phosphate [cytosol]
   Genes: k141_81_6 or (k141_543_3 and k141_543_5)

32. D-alanyl-D-alanine (DalaDala) transport via ABC system (periplasm) (ALAALAabcpp)
   D-Alanyl-D-alanine [periplasm] + ATP [cytosol] + H2O [cytosol] → ADP [cytosol] + D-Alanyl-D-alanine [cytosol] + H+ [cytosol] + Phosphate [cytosol]
   Genes: k141_683_1 or (k141_1306_1 and k141_1306_2) or (k141_683_1 and k141_844_1) or (k141_1306_1 and k141_1306_2 and k141_656_1) or (k141_1306_1 and k141_1485_2 and k141_683_1) or (k141_1306_1 and k141_683_1 and k141_844_1) or (k141_1306_1 and k141_1306_2 and k141_656_1 and k141_844_2) or (k141_1306_1 and k141_1306_2 and k141_683_1 and k141_844_2)

33. L-alanine transport via ABC system (periplasm) (ALAabcpp)
   L-Alanine [periplasm] + ATP [cytosol] + H2O [cytosol] → ADP [cytosol] + L-Alanine [cytosol] + H+ [cytosol] + Phosphate [cytosol]
   Genes: k141_81_8 or (k141_195_101 and k141_81_8)

34. L-alanine transport in via sodium symport (periplasm) (ALAt4pp)
   L-Alanine [periplasm] + Sodium [periplasm] → L-Alanine [cytosol] + Sodium [cytosol]
   Genes: k141_1465_1 or k141_2_73

35. D-allose transport via ABC system (periplasm) (ALLabcpp)
   D-Allose [periplasm] + ATP [cytosol] + H2O [cytosol] → ADP [cytosol] + D-Allose [cytosol] + H+ [cytosol] + Phosphate [cytosol]
   Genes: k141_1200_1 and k141_81_79

36. Ampicilin transport  periplasm (APCtpp)
   Ampicillin [periplasm] → Ampicillin [cytosol]

37. Arbutin transport via PEP:Pyr PTS (periplasm) (ARBTptspp)
   Arbutin [periplasm] + Phosphoenolpyruvate [cytosol] → Arbutin 6-phosphate [cytosol] + Pyruvate [cytosol]
   Genes: (k141_1240_4 and k141_1393_1) or (k141_1240_4 and k141_329_1)

38. L-arginine transport via ABC system (periplasm) (ARGabcpp), EC 3.6.3.21
   L-Arginine [periplasm] + ATP [cytosol] + H2O [cytosol] → ADP [cytosol] + L-Arginine [cytosol] + H+ [cytosol] + Phosphate [cytosol]
   Genes: k141_1194_1 or k141_1270_1 or k141_296_1 or k141_520_3 or (k141_194_27 and k141_531_2) or (k141_531_2 and k141_845_7)

39. Arsenate reversible transport via symport (periplasm) (ASO4rt2rpp)
   Arsenate [periplasm] + H+ [periplasm] → Arsenate [cytosol] + H+ [cytosol]
   Genes: k141_1726_22

40. L-aspartate transport via ABC system (periplasm) (ASPabcpp), EC 3.6.3.21
   L-Aspartate [periplasm] + ATP [cytosol] + H2O [cytosol] → ADP [cytosol] + L-Aspartate [cytosol] + H+ [cytosol] + Phosphate [cytosol]
   Genes: k141_296_1 or k141_845_7 or (k141_1481_1 and k141_531_2) or (k141_531_2 and k141_845_7)

41. L-aspartate uptake via facillitated diffusion (ASPtpp)
   L-Aspartate [periplasm] ⇌ L-Aspartate [cytosol]
   Genes: k141_1478_2

42. Succinate:aspartate antiporter (periplasm) (SUCASPtpp)
   L-Aspartate [periplasm] + Succinate [cytosol] ⇌ L-Aspartate [cytosol] + Succinate [periplasm]
   Genes: k141_472_3 or k141_529_60

43. Succinate transport via diffusion in (periplasm) (SUCCt1pp)
   Succinate [periplasm] ⇌ Succinate [cytosol]
   Genes: k141_1478_2

44. Succinate:fumarate antiporter (periplasm) (SUCFUMtpp)
   Fumarate [periplasm] + Succinate [cytosol] ⇌ Fumarate [cytosol] + Succinate [periplasm]
   Genes: k141_472_3 or k141_529_60

45. Fumarate transport via diffusion in (periplasm) (FUMt1pp)
   Fumarate [periplasm] ⇌ Fumarate [cytosol]
   Genes: k141_1478_2

46. Succinate transport via proton symport (2 H) (periplasm) (SUCCt2_2pp)
   2 H+ [periplasm] + Succinate [periplasm] → 2 H+ [cytosol] + Succinate [cytosol]
   Genes: k141_1216_5

47. Succinate:malate antiporter (periplasm) (SUCMALtpp)
   L-Malate [periplasm] + Succinate [cytosol] ⇌ L-Malate [cytosol] + Succinate [periplasm]
   Genes: k141_472_3 or k141_529_60

48. Succintate transport via proton symport (3 H) (periplasm) (SUCCt2_3pp)
   3 H+ [periplasm] + Succinate [periplasm] → 3 H+ [cytosol] + Succinate [cytosol]
   Genes: k141_529_60

49. Succinate:D-tartrate antiporter (periplasm) (SUCTARTtpp)
   Succinate [cytosol] + D-tartrate [periplasm] ⇌ Succinate [periplasm] + D-tartrate [cytosol]
   Genes: k141_529_60

50. D Tartrate facilitated transport periplasm (TARTRDtpp)
   D-tartrate [periplasm] ⇌ D-tartrate [cytosol]
   Genes: k141_81_26

51. Aspartate transport via proton symport (2 H) (periplasm) (ASPt2_2pp)
   L-Aspartate [periplasm] + 2 H+ [periplasm] → L-Aspartate [cytosol] + 2 H+ [cytosol]
   Genes: k141_1216_5

52. L-asparate transport via proton symport (3 H) (periplasm) (ASPt2_3pp)
   L-Aspartate [periplasm] + 3 H+ [periplasm] → L-Aspartate [cytosol] + 3 H+ [cytosol]
   Genes: k141_529_60

53. Bicarbonate transport via ABC system (periplasm) (BCT1_syn)
   ATP [cytosol] + H2O [cytosol] + Bicarbonate [periplasm] → ADP [cytosol] + H+ [cytosol] + Bicarbonate [cytosol] + Phosphate [cytosol]
   Genes: k141_451_2 and k141_723_1

54. Butyrate transport via sodium symport (periplasm) (BUTt4pp)
   Butyrate (n-C4:0) [periplasm] + Sodium [periplasm] → Butyrate (n-C4:0) [cytosol] + Sodium [cytosol]

55. Benzoate transport in via proton symport  2H (BZt2_pp)
   Benzoate [periplasm] + 2 H+ [periplasm] → Benzoate [cytosol] + 2 H+ [cytosol]
   Genes: k141_1216_5

56. Calcium transport via ABC system (periplasm) (CA2abcpp), EC 3.6.3.8
   ATP [cytosol] + Calcium [periplasm] + H2O [cytosol] → ADP [cytosol] + Calcium [cytosol] + H+ [cytosol] + Phosphate [cytosol]
   Genes: k141_789_120

57. Cellobiose transport via PEPPyr PTS (CELBpts)
   Cellobiose [extracellular space] + Phosphoenolpyruvate [cytosol] → 6-Phospho-beta-D-glucosyl-(1,4)-D-glucose [cytosol] + Pyruvate [cytosol]
   Genes: (k141_1240_3 and k141_1240_4) or (k141_1240_4 and k141_329_1) or (k141_1240_4 and k141_901_1) or (k141_1240_3 and k141_1240_4 and k141_458_4) or (k141_1240_4 and k141_458_4 and k141_901_1) or (k141_1240_3 and k141_1240_4 and k141_458_4 and k141_901_1)

58. L-Cysteinylglycine (Cys-Gly) transport via ABC system (periplasm) (CGLYabcpp)
   ATP [cytosol] + Cys Gly [periplasm] + H2O [cytosol] → ADP [cytosol] + Cys Gly [cytosol] + H+ [cytosol] + Phosphate [cytosol]
   Genes: (k141_1306_1 and k141_1306_2) or (k141_1306_1 and k141_1306_2 and k141_656_1) or (k141_1306_1 and k141_1485_2 and k141_683_1) or (k141_1306_1 and k141_1306_2 and k141_656_1 and k141_844_2) or (k141_1306_1 and k141_1306_2 and k141_683_1 and k141_844_2)

59. Choline transport via ABC system (periplasm) (CHLabcpp)
   ATP [cytosol] + Choline [periplasm] + H2O [cytosol] → ADP [cytosol] + Choline [cytosol] + H+ [cytosol] + Phosphate [cytosol]
   Genes: k141_195_42 or k141_846_6 or (k141_195_42 and k141_195_43)

60. Chitobiose transport via PEP:Pyr PTS (periplasm) (CHTBSptspp)
   N,N'-diacetylchitobiose [periplasm] + Phosphoenolpyruvate [cytosol] → Diacetylchitobiose-6-phosphate [cytosol] + Pyruvate [cytosol]
   Genes: k141_1240_4 or (k141_1240_4 and k141_458_4 and k141_901_1)

61. Chloramphenicol transport via diffusion  periplasm to cytosol (CMt2ppi)
   Chloramphenicol [periplasm] → Chloramphenicol [cytosol]

62. CO2 transporter via diffusion (periplasm) (CO2tpp)
   CO2 [periplasm] ⇌ CO2 [cytosol]
   Genes: none (spontaneous)

63. Creatine transport via proton symport  reversible  periplasm (CREATtpp)
   Creatine cytosol [periplasm] + H+ [periplasm] → Creatine cytosol [cytosol] + H+ [cytosol]

64. L-carnitine transport via ABC system (periplasm) (CRNabcpp)
   ATP [cytosol] + L-Carnitine [periplasm] + H2O [cytosol] → ADP [cytosol] + L-Carnitine [cytosol] + H+ [cytosol] + Phosphate [cytosol]
   Genes: k141_195_42 or (k141_195_42 and k141_195_43)

65. Crotonobetaine transport via ABC system (periplasm) (CTBTabcpp)
   ATP [cytosol] + Crotonobetaine [periplasm] + H2O [cytosol] → ADP [cytosol] + Crotonobetaine [cytosol] + H+ [cytosol] + Phosphate [cytosol]
   Genes: k141_195_42 and k141_195_43

66. Cronobetaine outward transport (H+ antiport) (CTBTt2rpp)
   Crotonobetaine [periplasm] + H+ [periplasm] ⇌ Crotonobetaine [cytosol] + H+ [cytosol]

67. Copper transport via ABC system (periplasm) (CUabcpp), EC 3.6.3.4
   ATP [cytosol] + Copper [periplasm] + H2O [cytosol] → ADP [cytosol] + Copper [cytosol] + H+ [cytosol] + Phosphate [cytosol]
   Genes: k141_289_69 or (k141_1393_3 and k141_1393_4 and k141_1393_5)

68. Cytidine transport in via proton symport (periplasm) (CYTDt2pp)
   Cytidine [periplasm] + H+ [periplasm] → Cytidine [cytosol] + H+ [cytosol]
   Genes: k141_194_23

69. Deoxyadenosine transport in via proton symport (periplasm) (DADNt2pp)
   Deoxyadenosine [periplasm] + H+ [periplasm] → Deoxyadenosine [cytosol] + H+ [cytosol]
   Genes: k141_1257_4 or k141_194_23

70. D-alanine transport via ABC peptide transporter (DALAabcpp)
   D-Alanine [periplasm] + ATP [cytosol] + H2O [cytosol] → ADP [cytosol] + D-Alanine [cytosol] + H+ [cytosol] + Phosphate [cytosol]
   Genes: k141_2_20

71. Deoxycytidine transport in via proton symport (periplasm) (DCYTt2pp)
   Deoxycytidine [periplasm] + H+ [periplasm] → Deoxycytidine [cytosol] + H+ [cytosol]
   Genes: k141_1257_4 or k141_194_23

72. 2-dehydro-3-deoxy-D-gluconate transport via proton symport, reversible (periplasm) (DDGLCNt2rpp)
   2-Dehydro-3-deoxy-D-gluconate [periplasm] + H+ [periplasm] → 2-Dehydro-3-deoxy-D-gluconate [cytosol] + H+ [cytosol]
   Genes: k141_845_2

73. Deoxyguanosine transport in via proton symport (periplasm) (DGSNt2pp)
   Deoxyguanosine [periplasm] + H+ [periplasm] → Deoxyguanosine [cytosol] + H+ [cytosol]
   Genes: k141_194_23

74. Deoxyinosine transport in via proton symport (periplasm) (DINSt2pp)
   Deoxyinosine [periplasm] + H+ [periplasm] → Deoxyinosine [cytosol] + H+ [cytosol]
   Genes: k141_194_23

75. Deoxy D ribose transport via proton symport periplasm (DRIBtpp)
   Deoxyribose [periplasm] + H+ [periplasm] → Deoxyribose [cytosol] + H+ [cytosol]
   Genes: k141_462_66

76. Deoxyuridine transport in via proton symport (periplasm) (DURIt2pp)
   Deoxyuridine [periplasm] + H+ [periplasm] → Deoxyuridine [cytosol] + H+ [cytosol]
   Genes: k141_1257_4 or k141_194_23

77. 1-deoxy-d-xyluose transport (DXYLUDtpp)
   1-deoxy-D-xylulose [periplasm] + H+ [periplasm] → 1-deoxy-D-xylulose [cytosol] + H+ [cytosol]

78. D-lactate transport via proton symport (periplasm) (D_LACt2pp)
   H+ [periplasm] + D-Lactate [periplasm] → H+ [cytosol] + D-Lactate [cytosol]
   Genes: k141_1726_17

79. Ethanolamine transport in via proton symport (ETHAt2pp)
   Ethanolamine [periplasm] + H+ [periplasm] → Ethanolamine [cytosol] + H+ [cytosol]
   Genes: k141_449_180

80. Ethanol reversible transport via diffusion (periplasm) (ETOHtrpp)
   Ethanol [periplasm] ⇌ Ethanol [cytosol]
   Genes: none (spontaneous)

81. Fatty-acid--CoA ligase (pentanoate / valerate transport via vectoral Co-A coupling) (FACOAL50t2pp)
   ATP [cytosol] + CoA [cytosol] + H+ [periplasm] + Pentanoate [periplasm] → AMP [cytosol] + H+ [cytosol] + Diphosphate [cytosol] + Pentanoyl-CoA [cytosol]
   Genes: k141_1726_10 or k141_84_16

82. Formaldehyde transport via diffusion (periplasm) (FALDtpp)
   Formaldehyde [periplasm] ⇌ Formaldehyde [cytosol]
   Genes: none (spontaneous)

83. Iron (III) transport via ABC system (GTP) (periplasm) (FE3Gabcpp)
   Iron (Fe3+) [periplasm] + GTP [cytosol] + H2O [cytosol] → Iron (Fe3+) [cytosol] + GDP [cytosol] + H+ [cytosol] + Phosphate [cytosol]
   Genes: k141_1585_69

84. Enterochelin transport2 via ABC system periplasm (FEENTER2tpp)
   ATP [cytosol] + Enterochelin [cytosol] + H2O [cytosol] → ADP [cytosol] + Enterochelin [periplasm] + H+ [cytosol] + Phosphate [cytosol]
   Genes: k141_797_1 or k141_982_2

85. Fructose transport via PEP:Pyr PTS (f6p generating) (periplasm) (FRUpts2pp)
   D-Fructose [periplasm] + Phosphoenolpyruvate [cytosol] → D-Fructose 6-phosphate [cytosol] + Pyruvate [cytosol]
   Genes: (k141_767_1 and k141_767_2 and k141_767_3) or (k141_1240_4 and k141_767_1 and k141_767_2 and k141_767_3)

86. D-fructose transport via PEP:Pyr PTS (periplasm) (FRUptspp)
   D-Fructose [periplasm] + Phosphoenolpyruvate [cytosol] → D-Fructose 1-phosphate [cytosol] + Pyruvate [cytosol]
   Genes: k141_253_4 or (k141_1202_3 and k141_1240_4) or (k141_1202_3 and k141_629_1)

87. L-fucose transport via proton symport (periplasm) (FUCtpp)
   L-Fucose [periplasm] + H+ [periplasm] → L-Fucose [cytosol] + H+ [cytosol]
   Genes: k141_1577_11

88. Fumarate transport via proton symport (2 H) (periplasm) (FUMt2_2pp)
   Fumarate [periplasm] + 2 H+ [periplasm] → Fumarate [cytosol] + 2 H+ [cytosol]
   Genes: k141_1216_5

89. Fumarate transport via proton symport (3 H) (periplasm) (FUMt2_3pp)
   Fumarate [periplasm] + 3 H+ [periplasm] → Fumarate [cytosol] + 3 H+ [cytosol]
   Genes: k141_472_3 or k141_529_60

90. Sn-glycerol-3-phosphocholine transport via ABC system (periplasm) (G3PCabcpp)
   ATP [cytosol] + Sn-Glycero-3-phosphocholine [periplasm] + H2O [cytosol] → ADP [cytosol] + Sn-Glycero-3-phosphocholine [cytosol] + H+ [cytosol] + Phosphate [cytosol]
   Genes: k141_120_2 and k141_396_1 and k141_396_2 and k141_546_1

91. Sn-glycerol-3-phosphoethanolamine transport via ABC system (periplasm) (G3PEabcpp)
   ATP [cytosol] + Sn-Glycero-3-phosphoethanolamine [periplasm] + H2O [cytosol] → ADP [cytosol] + Sn-Glycero-3-phosphoethanolamine [cytosol] + H+ [cytosol] + Phosphate [cytosol]
   Genes: k141_120_2 and k141_396_1 and k141_396_2 and k141_546_1

92. Sn-glycerol-3-phosphoglycerol transport via ABC system (periplasm) (G3PGabcpp)
   ATP [cytosol] + Glycerophosphoglycerol [periplasm] + H2O [cytosol] → ADP [cytosol] + Glycerophosphoglycerol [cytosol] + H+ [cytosol] + Phosphate [cytosol]
   Genes: k141_120_2 and k141_396_1 and k141_396_2 and k141_546_1

93. Sn-glycerol-3-phosphoethanolamine transport via ABC system (periplasm) (G3PIabcpp)
   ATP [cytosol] + Sn-Glycero-3-phospho-1-inositol [periplasm] + H2O [cytosol] → ADP [cytosol] + Sn-Glycero-3-phospho-1-inositol [cytosol] + H+ [cytosol] + Phosphate [cytosol]
   Genes: k141_120_2 and k141_396_1 and k141_396_2 and k141_546_1

94. Sn-glycerol-3-phosphoserine transport via ABC system (periplasm) (G3PSabcpp)
   ATP [cytosol] + Glycerophosphoserine [periplasm] + H2O [cytosol] → ADP [cytosol] + Glycerophosphoserine [cytosol] + H+ [cytosol] + Phosphate [cytosol]
   Genes: k141_120_2 and k141_396_1 and k141_396_2 and k141_546_1

95. D-galactarte transport via proton symport, reversible (periplasm) (GALCTt2rpp)
   D-Galactarate [periplasm] + H+ [periplasm] → D-Galactarate [cytosol] + H+ [cytosol]
   Genes: k141_100_3

96. D-galactose transport via ABC system (periplasm) (GALabcpp), EC 3.6.3.17
   ATP [cytosol] + D-Galactose [periplasm] + H2O [cytosol] → ADP [cytosol] + D-Galactose [cytosol] + H+ [cytosol] + Phosphate [cytosol]
   Genes: k141_1200_1

97. D-glucuronate transport via proton symport, reversible (periplasm) (GLCURt2rpp)
   D-Glucuronate [periplasm] + H+ [periplasm] → D-Glucuronate [cytosol] + H+ [cytosol]
   Genes: k141_845_2

98. D-glucose transport via ABC system (periplasm) (GLCabcpp), EC 3.6.3.17
   ATP [cytosol] + D-Glucose [periplasm] + H2O [cytosol] → ADP [cytosol] + D-Glucose [cytosol] + H+ [cytosol] + Phosphate [cytosol]
   Genes: k141_1200_1 or (k141_1077_4 and k141_120_2 and k141_546_1)

99. D-glucose transport via PEP:Pyr PTS (periplasm) (GLCptspp)
   D-Glucose [periplasm] + Phosphoenolpyruvate [cytosol] → D-Glucose 6-phosphate [cytosol] + Pyruvate [cytosol]
   Genes: k141_1240_2 or (k141_1240_1 and k141_1240_2) or (k141_1240_2 and k141_1240_4) or (k141_1240_1 and k141_1240_2 and k141_1240_4) or (k141_1240_2 and k141_1240_4 and k141_596_1) or (k141_767_1 and k141_767_2 and k141_767_3) or (k141_1240_4 and k141_767_1 and k141_767_2 and k141_767_3)

100. D-glucose transport in via proton symport (periplasm) (GLCt2pp)
   D-Glucose [periplasm] + H+ [periplasm] → D-Glucose [cytosol] + H+ [cytosol]
   Genes: k141_100_47

101. L-glutamine transport via ABC system (periplasm) (GLNabcpp), EC 3.6.3.21
   ATP [cytosol] + L-Glutamine [periplasm] + H2O [cytosol] → ADP [cytosol] + L-Glutamine [cytosol] + H+ [cytosol] + Phosphate [cytosol]
   Genes: (k141_1123_3 and k141_531_2) or (k141_1286_5 and k141_531_2) or (k141_531_2 and k141_845_7) or (k141_1194_1 and k141_123_2 and k141_531_2)

102. 4-aminobutyrate/glutamate antiport (periplasm) (GLUABUTt7pp)
   4-Aminobutanoate [cytosol] + L-Glutamate [periplasm] ⇌ 4-Aminobutanoate [periplasm] + L-Glutamate [cytosol]
   Genes: k141_1477_56

103. L-glutamate transport via ABC system (periplasm) (GLUabcpp), EC 3.6.3.21
   ATP [cytosol] + L-Glutamate [periplasm] + H2O [cytosol] → ADP [cytosol] + L-Glutamate [cytosol] + H+ [cytosol] + Phosphate [cytosol]
   Genes: k141_296_1 or k141_845_7 or (k141_1481_1 and k141_531_2) or (k141_531_2 and k141_845_7)

104. Na+/glutamate symport (periplasm) (GLUt4pp)
   L-Glutamate [periplasm] + Sodium [periplasm] → L-Glutamate [cytosol] + Sodium [cytosol]
   Genes: k141_1702_2 or k141_46_3

105. Sn-Glycerol 2-phosphate transport via ABC system (periplasm) (GLYC2Pabcpp)
   ATP [cytosol] + Glycerol 2-phosphate [periplasm] + H2O [cytosol] → ADP [cytosol] + Glycerol 2-phosphate [cytosol] + H+ [cytosol] + Phosphate [cytosol]
   Genes: k141_120_2 and k141_396_1 and k141_396_2 and k141_546_1

106. Sn-Glycerol 3-phosphate transport via ABC system (periplasm) (GLYC3Pabcpp), EC 3.6.3.20
   ATP [cytosol] + Glycerol 3-phosphate [periplasm] + H2O [cytosol] → ADP [cytosol] + Glycerol 3-phosphate [cytosol] + H+ [cytosol] + Phosphate [cytosol]
   Genes: k141_120_2 and k141_396_1 and k141_396_2 and k141_546_1

107. Glycolate transport via proton symport, reversible (periplasm) (GLYCLTt2rpp)
   Glycolate [periplasm] + H+ [periplasm] → Glycolate [cytosol] + H+ [cytosol]
   Genes: k141_1726_17

108. Glycerol transport via channel (periplasm) (GLYCtpp)
   Glycerol [cytosol] ⇌ Glycerol [periplasm]
   Genes: none (spontaneous)

109. Guanosine transport in via proton symport (periplasm) (GSNt2pp)
   Guanosine [periplasm] + H+ [periplasm] → Guanosine [cytosol] + H+ [cytosol]
   Genes: k141_194_23

110. Guanine transport in via proton symport (periplasm) (GUAt2pp)
   Guanine [periplasm] + H+ [periplasm] → Guanine [cytosol] + H+ [cytosol]
   Genes: k141_1613_66 or k141_419_1 or k141_981_1

111. Guanine transport via diffusion (periplasm) (GUAtpp)
   Guanine [periplasm] ⇌ Guanine [cytosol]
   Genes: k141_1613_66 or k141_981_1

112. H2O transport via diffusion (periplasm) (H2Otpp)
   H2O [periplasm] ⇌ H2O [cytosol]
   Genes: none (spontaneous)

113. Hydrogen transport diffusion (periplasm) (H2tpp)
   Hydrogen [periplasm] ⇌ Hydrogen [cytosol]
   Genes: (k141_1199_1 and k141_1199_2 and k141_749_1) (can also be spontaneous)

114. Mercury  Hg2  transport via diffusion  periplasm to cytoplasm (HG2tppi)
   Mercury charged 2 [periplasm] → Mercury charged 2 [cytosol]

115. L-histidine transport via ABC system (periplasm) (HISabcpp), EC 3.6.3.21
   ATP [cytosol] + H2O [cytosol] + L-Histidine [periplasm] → ADP [cytosol] + H+ [cytosol] + L-Histidine [cytosol] + Phosphate [cytosol]
   Genes: k141_1194_1 or k141_296_1 or k141_520_3

116. Hypoxanthine transport in via proton symport (periplasm) (HXANt2pp)
   H+ [periplasm] + Hypoxanthine [periplasm] → H+ [cytosol] + Hypoxanthine [cytosol]
   Genes: k141_981_1

117. Hypoxanthine transport (periplasm) (HYXNtpp)
   Hypoxanthine [periplasm] ⇌ Hypoxanthine [cytosol]
   Genes: k141_981_1

118. Indole transport via proton symport, irreversible (periplasm) (INDOLEt2pp)
   H+ [periplasm] + Indole [periplasm] → H+ [cytosol] + Indole [cytosol]
   Genes: k141_446_15 or (k141_446_15 and k141_849_12)

119. Inosine transport in via proton symport (periplasm) (INSt2pp)
   H+ [periplasm] + Inosine [periplasm] → H+ [cytosol] + Inosine [cytosol]
   Genes: k141_194_23

120. L-cysteate transport via ABC system (periplasm) (LCYSTabcpp)
   L-Cysteate [periplasm] + ATP [cytosol] + H2O [cytosol] → L-Cysteate [cytosol] + ADP [cytosol] + H+ [cytosol] + Phosphate [cytosol]
   Genes: k141_361_1 or k141_451_2

121. L-Lyxose transport via proton symport (periplasm) (LYXt2pp)
   H+ [periplasm] + L-Lyxose [periplasm] → H+ [cytosol] + L-Lyxose [cytosol]
   Genes: k141_84_40

122. L-lactate reversible transport via proton symport (periplasm) (L_LACt2rpp)
   H+ [periplasm] + L-Lactate [periplasm] → H+ [cytosol] + L-Lactate [cytosol]
   Genes: k141_1726_17

123. D-Malate transport via proton symport (2 H) (periplasm) (MALDt2_2pp)
   2 H+ [periplasm] + D-Malate [periplasm] → 2 H+ [cytosol] + D-Malate [cytosol]
   Genes: k141_1216_5

124. Maltohexaose transport via ABC system (periplasm) (MALTHXabcpp)
   ATP [cytosol] + H2O [cytosol] + Maltohexaose [periplasm] → ADP [cytosol] + H+ [cytosol] + Maltohexaose [cytosol] + Phosphate [cytosol]
   Genes: (k141_1531_2 and k141_1531_3 and k141_546_1) or (k141_1531_3 and k141_396_2 and k141_546_1)

125. Maltose transport via ABC system (periplasm) (MALTabcpp), EC 3.6.3.19
   ATP [cytosol] + H2O [cytosol] + Maltose [periplasm] → ADP [cytosol] + H+ [cytosol] + Maltose [cytosol] + Phosphate [cytosol]
   Genes: (k141_1531_2 and k141_1531_3 and k141_546_1) or (k141_1531_3 and k141_396_2 and k141_546_1)

126. Maltose transport via PEP:Pyr PTS (periplasm) (MALTptspp)
   Maltose [periplasm] + Phosphoenolpyruvate [cytosol] → Maltose 6'-phosphate [cytosol] + Pyruvate [cytosol]
   Genes: k141_1240_2 or (k141_1240_2 and k141_1240_4) or (k141_1240_1 and k141_1240_2 and k141_1240_4) or (k141_1240_2 and k141_1240_4 and k141_596_1)

127. Malate transport via proton symport (2 H) (periplasm) (MALt2_2pp)
   2 H+ [periplasm] + L-Malate [periplasm] → 2 H+ [cytosol] + L-Malate [cytosol]
   Genes: k141_1216_5

128. Malate transport via proton symport (3 H) (periplasm) (MALt2_3pp)
   3 H+ [periplasm] + L-Malate [periplasm] → 3 H+ [cytosol] + L-Malate [cytosol]
   Genes: k141_529_60

129. 2-O-alpha-mannosyl-D-glycerate transport via PEP:Pyr PTS (periplasm) (MANGLYCptspp)
   2(alpha-D-Mannosyl)-D-glycerate [periplasm] + Phosphoenolpyruvate [cytosol] → 2(alpha-D-Mannosyl-6-phosphate)-D-glycerate [cytosol] + Pyruvate [cytosol]
   Genes: k141_1202_3 and k141_1240_4

130. D-mannose transport via PEP:Pyr PTS (periplasm) (MANptspp)
   D-Mannose [periplasm] + Phosphoenolpyruvate [cytosol] → D-Mannose 6-phosphate [cytosol] + Pyruvate [cytosol]
   Genes: (k141_767_1 and k141_767_2 and k141_767_3) or (k141_1240_4 and k141_767_1 and k141_767_2 and k141_767_3)

131. Melibiose transport in via symport (periplasm) (MELIBt2pp)
   H+ [periplasm] + Melibiose [periplasm] → H+ [cytosol] + Melibiose [cytosol]
   Genes: k141_238_2 or k141_927_1

132. Methanol reversible transport via diffusion (periplasm) (MEOHtrpp)
   Methanol [periplasm] ⇌ Methanol [cytosol]
   Genes: none (spontaneous)

133. D-methionine transport via ABC system (periplasm) (METDabcpp)
   ATP [cytosol] + H2O [cytosol] + D-Methionine [periplasm] → ADP [cytosol] + H+ [cytosol] + D-Methionine [cytosol] + Phosphate [cytosol]
   Genes: (k141_1067_1 and k141_1194_1) or (k141_1067_1 and k141_1067_2 and k141_1150_2) or (k141_1067_1 and k141_1067_2 and k141_989_2) or (k141_1067_2 and k141_1150_1 and k141_1150_2) or (k141_1067_2 and k141_1150_2 and k141_1505_14) or (k141_1150_1 and k141_1150_2 and k141_1194_1)

134. 1-O-methyl-Beta-D-glucuronate transport via proton symport (periplasm) (METGLCURt2pp)
   H+ [periplasm] + 1-O-methyl-Beta-D-glucuronate [periplasm] → H+ [cytosol] + 1-O-methyl-Beta-D-glucuronate [cytosol]
   Genes: k141_903_10

135. Magnesium transport in via proton symport (periplasm) (MGt2pp)
   H+ [periplasm] + Magnesium [periplasm] → H+ [cytosol] + Magnesium [cytosol]
   Genes: k141_1726_27

136. Methanesulfonate transport via ABC system (periplasm) (MSO3abcpp)
   ATP [cytosol] + H2O [cytosol] + Methanesulfonate [periplasm] → ADP [cytosol] + H+ [cytosol] + Methanesulfonate [cytosol] + Phosphate [cytosol]
   Genes: k141_31_6 or k141_361_1 or k141_451_2 or k141_723_1